A KEGG organism pathway
Organism: Corynebacterium sp. Z-1 (Prokaryotes > Bacteria > Actinomycetota > Corynebacterium)
Derived from the reference map by orthology, which does not show that the pathway is active here.
Only part of this genome's gene assignments is listed here.

[Reaction sequence 1]
1. L-Serine => O-Acetyl-L-serine. L-Serine + Acetyl-CoA <=> O-Acetyl-L-serine + CoA (R00586, EC 2.3.1.30). Catalysed by serine O-acetyltransferase: epsC (RIU96_00020).
2. O-Acetyl-L-serine + Hydrogen sulfide => L-Cysteine. O-Acetyl-L-serine + Hydrogen sulfide <=> L-Cysteine + Acetate (R00897, EC 2.5.1.47). Catalysed by cysteine synthase: cysK (RIU96_00015).

[Further reactions]
  Sulfate <=> Adenylyl sulfate. ATP + Sulfate <=> Diphosphate + Adenylyl sulfate (R00529, EC 2.7.7.4). Catalysed by sulfate adenylyltransferase subunit 2: cysD (RIU96_01010).
  O-Succinyl-L-homoserine + Hydrogen sulfide => Succinate + L-Homocysteine. O-Succinyl-L-homoserine + Hydrogen sulfide <=> L-Homocysteine + Succinate (R01288, EC 2.5.1.48). Catalysed by cystathionine gamma-synthase: RIU96_11275.

Name of this pathway: Sulfur metabolism - Corynebacterium sp. Z-1
KEGG pathway core00920
Class: Metabolism > Energy metabolism

[Modules complete in this genome]
  Cysteine biosynthesis, serine => cysteine (M00021)
